Metabolic pathways - Escherichia coli O8 IAI1 (commensal) (part 1 of 10)
KEGG pathway ecr01100
Organism: Escherichia coli O8 IAI1 (commensal) (Prokaryotes > Bacteria > Enterobacteria > Escherichia)
Derived from the reference map by orthology, which does not show that the pathway is active here.
Class: Pathway map

Fatty acid biosynthesis, elongation (module M00083, complete in this genome):
1. Acetyl-[acyl-carrier protein] + Malonyl-[acyl-carrier protein] <=> Acetoacetyl-[acp]. Acetyl-[acyl-carrier protein] + Malonyl-[acyl-carrier protein] <=> Acetoacetyl-[acp] + CO2 + Acyl-carrier protein (R04355, EC 2.3.1.179, 2.3.1.41). Catalysed by 3-oxoacyl-[acyl-carrier-protein] synthase I: fabB (ECIAI1_2400); 3-oxoacyl-[acyl-carrier-protein] synthase II: fabF (ECIAI1_1130).
2. Acetoacetyl-[acp] <=> (3R)-3-Hydroxybutanoyl-[acyl-carrier protein]. (3R)-3-Hydroxybutanoyl-[acyl-carrier protein] + NADP+ <=> Acetoacetyl-[acp] + NADPH + H+ (R04533, EC 1.1.1.100). Catalysed by 3-oxoacyl-[acyl-carrier protein] reductase: fabG (ECIAI1_1128).
3. (3R)-3-Hydroxybutanoyl-[acyl-carrier protein] <=> But-2-enoyl-[acyl-carrier protein]. (3R)-3-Hydroxybutanoyl-[acyl-carrier protein] <=> But-2-enoyl-[acyl-carrier protein] + H2O (R04428, EC 4.2.1.59). Catalysed by 3-hydroxyacyl-[acyl-carrier protein] dehydratase / trans-2-decenoyl-[acyl-carrier protein] isomerase: fabA (ECIAI1_0995); 3-hydroxyacyl-[acyl-carrier-protein] dehydratase: fabZ (ECIAI1_0180).
4. But-2-enoyl-[acyl-carrier protein] <=> Butyryl-[acp]. Butyryl-[acp] + NAD+ <=> But-2-enoyl-[acyl-carrier protein] + NADH + H+ (R04429, EC 1.3.1.9). Catalysed by enoyl-[acyl-carrier protein] reductase I: fabI (ECIAI1_1313). Alternatively: Butyryl-[acp] + NADP+ <=> But-2-enoyl-[acyl-carrier protein] + NADPH + H+ (R04430, EC 1.3.1.10). Catalysed by enoyl-[acyl-carrier protein] reductase I: fabI.
5. Butyryl-[acp] + Malonyl-[acyl-carrier protein] <=> 3-Oxohexanoyl-[acp]. Butyryl-[acp] + Malonyl-[acyl-carrier protein] <=> 3-Oxohexanoyl-[acp] + CO2 + Acyl-carrier protein (R04952, EC 2.3.1.179, 2.3.1.41). Catalysed by 3-oxoacyl-[acyl-carrier-protein] synthase I: fabB; 3-oxoacyl-[acyl-carrier-protein] synthase II: fabF.
6. 3-Oxohexanoyl-[acp] <=> (3R)-3-Hydroxyhexanoyl-[acyl-carrier protein]. (3R)-3-Hydroxyhexanoyl-[acyl-carrier protein] + NADP+ <=> 3-Oxohexanoyl-[acp] + NADPH + H+ (R04953, EC 1.1.1.100). Catalysed by 3-oxoacyl-[acyl-carrier protein] reductase: fabG.
7. (3R)-3-Hydroxyhexanoyl-[acyl-carrier protein] <=> trans-Hex-2-enoyl-[acp]. (3R)-3-Hydroxyhexanoyl-[acyl-carrier protein] <=> trans-Hex-2-enoyl-[acp] + H2O (R04954, EC 4.2.1.59). Catalysed by 3-hydroxyacyl-[acyl-carrier protein] dehydratase / trans-2-decenoyl-[acyl-carrier protein] isomerase: fabA; 3-hydroxyacyl-[acyl-carrier-protein] dehydratase: fabZ.
8. trans-Hex-2-enoyl-[acp] <=> Hexanoyl-[acp]. Hexanoyl-[acp] + NAD+ <=> trans-Hex-2-enoyl-[acp] + NADH + H+ (R04955, EC 1.3.1.9). Catalysed by enoyl-[acyl-carrier protein] reductase I: fabI. Alternatively: Hexanoyl-[acp] + NADP+ <=> trans-Hex-2-enoyl-[acp] + NADPH + H+ (R04956, EC 1.3.1.10). Catalysed by enoyl-[acyl-carrier protein] reductase I: fabI.
9. Hexanoyl-[acp] + Malonyl-[acyl-carrier protein] <=> 3-Oxooctanoyl-[acp]. Hexanoyl-[acp] + Malonyl-[acyl-carrier protein] <=> 3-Oxooctanoyl-[acp] + CO2 + Acyl-carrier protein (R04957, EC 2.3.1.179, 2.3.1.41). Catalysed by 3-oxoacyl-[acyl-carrier-protein] synthase I: fabB; 3-oxoacyl-[acyl-carrier-protein] synthase II: fabF.
10. 3-Oxooctanoyl-[acp] <=> (3R)-3-Hydroxyoctanoyl-[acyl-carrier protein]. (3R)-3-Hydroxyoctanoyl-[acyl-carrier protein] + NADP+ <=> 3-Oxooctanoyl-[acp] + NADPH + H+ (R04536, EC 1.1.1.100). Catalysed by 3-oxoacyl-[acyl-carrier protein] reductase: fabG.
11. (3R)-3-Hydroxyoctanoyl-[acyl-carrier protein] <=> trans-Oct-2-enoyl-[acp]. (3R)-3-Hydroxyoctanoyl-[acyl-carrier protein] <=> trans-Oct-2-enoyl-[acp] + H2O (R04537, EC 4.2.1.59). Catalysed by 3-hydroxyacyl-[acyl-carrier protein] dehydratase / trans-2-decenoyl-[acyl-carrier protein] isomerase: fabA; 3-hydroxyacyl-[acyl-carrier-protein] dehydratase: fabZ.
12. trans-Oct-2-enoyl-[acp] <=> Octanoyl-[acp]. Octanoyl-[acp] + NAD+ <=> trans-Oct-2-enoyl-[acp] + NADH + H+ (R04958, EC 1.3.1.9). Catalysed by enoyl-[acyl-carrier protein] reductase I: fabI. Alternatively: Octanoyl-[acp] + NADP+ <=> trans-Oct-2-enoyl-[acp] + NADPH + H+ (R04959, EC 1.3.1.10). Catalysed by enoyl-[acyl-carrier protein] reductase I: fabI.
13. Octanoyl-[acp] + Malonyl-[acyl-carrier protein] <=> 3-Oxodecanoyl-[acp]. Octanoyl-[acp] + Malonyl-[acyl-carrier protein] <=> 3-Oxodecanoyl-[acp] + CO2 + Acyl-carrier protein (R04960, EC 2.3.1.179, 2.3.1.41). Catalysed by 3-oxoacyl-[acyl-carrier-protein] synthase I: fabB; 3-oxoacyl-[acyl-carrier-protein] synthase II: fabF.
14. 3-Oxodecanoyl-[acp] <=> (3R)-3-Hydroxydecanoyl-[acyl-carrier protein]. (3R)-3-Hydroxydecanoyl-[acyl-carrier protein] + NADP+ <=> 3-Oxodecanoyl-[acp] + NADPH (R04534, EC 1.1.1.100). Catalysed by 3-oxoacyl-[acyl-carrier protein] reductase: fabG.
15. (3R)-3-Hydroxydecanoyl-[acyl-carrier protein] <=> trans-Dec-2-enoyl-[acp]. (3R)-3-Hydroxydecanoyl-[acyl-carrier protein] <=> trans-Dec-2-enoyl-[acp] + H2O (R04535, EC 4.2.1.59). Catalysed by 3-hydroxyacyl-[acyl-carrier protein] dehydratase / trans-2-decenoyl-[acyl-carrier protein] isomerase: fabA; 3-hydroxyacyl-[acyl-carrier-protein] dehydratase: fabZ.
16. trans-Dec-2-enoyl-[acp] <=> Decanoyl-[acp]. Decanoyl-[acp] + NAD+ <=> trans-Dec-2-enoyl-[acp] + NADH + H+ (R04961, EC 1.3.1.9). Catalysed by enoyl-[acyl-carrier protein] reductase I: fabI. Alternatively: Decanoyl-[acp] + NADP+ <=> trans-Dec-2-enoyl-[acp] + NADPH + H+ (R04962, EC 1.3.1.10). Catalysed by enoyl-[acyl-carrier protein] reductase I: fabI.
17. Decanoyl-[acp] + Malonyl-[acyl-carrier protein] <=> 3-Oxododecanoyl-[acp]. Decanoyl-[acp] + Malonyl-[acyl-carrier protein] <=> 3-Oxododecanoyl-[acp] + CO2 + Acyl-carrier protein (R04963, EC 2.3.1.179, 2.3.1.41). Catalysed by 3-oxoacyl-[acyl-carrier-protein] synthase I: fabB; 3-oxoacyl-[acyl-carrier-protein] synthase II: fabF.
18. 3-Oxododecanoyl-[acp] <=> (3R)-3-Hydroxydodecanoyl-[acyl-carrier protein]. (3R)-3-Hydroxydodecanoyl-[acyl-carrier protein] + NADP+ <=> 3-Oxododecanoyl-[acp] + NADPH + H+ (R04964, EC 1.1.1.100). Catalysed by 3-oxoacyl-[acyl-carrier protein] reductase: fabG.
19. (3R)-3-Hydroxydodecanoyl-[acyl-carrier protein] <=> trans-Dodec-2-enoyl-[acp]. (3R)-3-Hydroxydodecanoyl-[acyl-carrier protein] <=> trans-Dodec-2-enoyl-[acp] + H2O (R04965, EC 4.2.1.59). Catalysed by 3-hydroxyacyl-[acyl-carrier protein] dehydratase / trans-2-decenoyl-[acyl-carrier protein] isomerase: fabA; 3-hydroxyacyl-[acyl-carrier-protein] dehydratase: fabZ.
20. trans-Dodec-2-enoyl-[acp] <=> Dodecanoyl-[acyl-carrier protein]. Dodecanoyl-[acyl-carrier protein] + NAD+ <=> trans-Dodec-2-enoyl-[acp] + NADH + H+ (R04724, EC 1.3.1.9). Catalysed by enoyl-[acyl-carrier protein] reductase I: fabI. Alternatively: Dodecanoyl-[acyl-carrier protein] + NADP+ <=> trans-Dodec-2-enoyl-[acp] + NADPH + H+ (R04725, EC 1.3.1.10). Catalysed by enoyl-[acyl-carrier protein] reductase I: fabI.
21. Dodecanoyl-[acyl-carrier protein] + Malonyl-[acyl-carrier protein] <=> 3-Oxotetradecanoyl-[acp]. Dodecanoyl-[acyl-carrier protein] + Malonyl-[acyl-carrier protein] <=> 3-Oxotetradecanoyl-[acp] + CO2 + Acyl-carrier protein (R04726, EC 2.3.1.179, 2.3.1.41). Catalysed by 3-oxoacyl-[acyl-carrier-protein] synthase I: fabB; 3-oxoacyl-[acyl-carrier-protein] synthase II: fabF.
22. 3-Oxotetradecanoyl-[acp] <=> (3R)-3-Hydroxytetradecanoyl-[acyl-carrier protein]. (3R)-3-Hydroxytetradecanoyl-[acyl-carrier protein] + NADP+ <=> 3-Oxotetradecanoyl-[acp] + NADPH + H+ (R04566, EC 1.1.1.100). Catalysed by 3-oxoacyl-[acyl-carrier protein] reductase: fabG.
23. (3R)-3-Hydroxytetradecanoyl-[acyl-carrier protein] <=> trans-Tetradec-2-enoyl-[acp]. (3R)-3-Hydroxytetradecanoyl-[acyl-carrier protein] <=> trans-Tetradec-2-enoyl-[acp] + H2O (R04568, EC 4.2.1.59). Catalysed by 3-hydroxyacyl-[acyl-carrier protein] dehydratase / trans-2-decenoyl-[acyl-carrier protein] isomerase: fabA; 3-hydroxyacyl-[acyl-carrier-protein] dehydratase: fabZ.
24. trans-Tetradec-2-enoyl-[acp] <=> Tetradecanoyl-[acp]. Tetradecanoyl-[acp] + NAD+ <=> trans-Tetradec-2-enoyl-[acp] + NADH + H+ (R04966, EC 1.3.1.9). Catalysed by enoyl-[acyl-carrier protein] reductase I: fabI. Alternatively: Tetradecanoyl-[acp] + NADP+ <=> trans-Tetradec-2-enoyl-[acp] + NADPH + H+ (R04967, EC 1.3.1.10). Catalysed by enoyl-[acyl-carrier protein] reductase I: fabI.
25. Tetradecanoyl-[acp] + Malonyl-[acyl-carrier protein] <=> 3-Oxohexadecanoyl-[acp]. Tetradecanoyl-[acp] + Malonyl-[acyl-carrier protein] <=> 3-Oxohexadecanoyl-[acp] + CO2 + Acyl-carrier protein (R04968, EC 2.3.1.179, 2.3.1.41). Catalysed by 3-oxoacyl-[acyl-carrier-protein] synthase I: fabB; 3-oxoacyl-[acyl-carrier-protein] synthase II: fabF.
26. 3-Oxohexadecanoyl-[acp] <=> (3R)-3-Hydroxypalmitoyl-[acyl-carrier protein]. (3R)-3-Hydroxypalmitoyl-[acyl-carrier protein] + NADP+ <=> 3-Oxohexadecanoyl-[acp] + NADPH + H+ (R04543, EC 1.1.1.100). Catalysed by 3-oxoacyl-[acyl-carrier protein] reductase: fabG.
27. (3R)-3-Hydroxypalmitoyl-[acyl-carrier protein] <=> trans-Hexadec-2-enoyl-[acp]. (3R)-3-Hydroxypalmitoyl-[acyl-carrier protein] <=> trans-Hexadec-2-enoyl-[acp] + H2O (R04544, EC 4.2.1.59). Catalysed by 3-hydroxyacyl-[acyl-carrier protein] dehydratase / trans-2-decenoyl-[acyl-carrier protein] isomerase: fabA; 3-hydroxyacyl-[acyl-carrier-protein] dehydratase: fabZ.
28. trans-Hexadec-2-enoyl-[acp] <=> Hexadecanoyl-[acp]. Hexadecanoyl-[acp] + NAD+ <=> trans-Hexadec-2-enoyl-[acp] + NADH + H+ (R04969, EC 1.3.1.9). Catalysed by enoyl-[acyl-carrier protein] reductase I: fabI. Alternatively: Hexadecanoyl-[acp] + NADP+ <=> trans-Hexadec-2-enoyl-[acp] + NADPH + H+ (R04970, EC 1.3.1.10). Catalysed by enoyl-[acyl-carrier protein] reductase I: fabI.

beta-Oxidation (module M00087, complete in this genome):
1. Palmitoyl-CoA <=> trans-Hexadec-2-enoyl-CoA. Palmitoyl-CoA + FAD <=> trans-Hexadec-2-enoyl-CoA + FADH2 (R01279, EC 1.3.99.-). Catalysed by acyl-CoA dehydrogenase: fadE (ECIAI1_0261).
2. trans-Hexadec-2-enoyl-CoA <=> (S)-3-Hydroxyhexadecanoyl-CoA. (S)-3-Hydroxyhexadecanoyl-CoA <=> trans-Hexadec-2-enoyl-CoA + H2O (R04738, EC 4.2.1.17). Catalysed by enoyl-CoA hydratase: paaF (ECIAI1_1393); 3-hydroxyacyl-CoA dehydrogenase / enoyl-CoA hydratase / 3-hydroxybutyryl-CoA epimerase: yfcX (ECIAI1_2418); 3-hydroxyacyl-CoA dehydrogenase / enoyl-CoA hydratase / 3-hydroxybutyryl-CoA epimerase / enoyl-CoA isomerase: fadB (ECIAI1_4039).
3. (S)-3-Hydroxyhexadecanoyl-CoA <=> 3-Oxopalmitoyl-CoA. (S)-3-Hydroxyhexadecanoyl-CoA + NAD+ <=> 3-Oxopalmitoyl-CoA + NADH + H+ (R04737, EC 1.1.1.35). Catalysed by 3-hydroxyacyl-CoA dehydrogenase / enoyl-CoA hydratase / 3-hydroxybutyryl-CoA epimerase: yfcX; 3-hydroxyacyl-CoA dehydrogenase / enoyl-CoA hydratase / 3-hydroxybutyryl-CoA epimerase / enoyl-CoA isomerase: fadB.
4. 3-Oxopalmitoyl-CoA <=> Tetradecanoyl-CoA + Acetyl-CoA. Tetradecanoyl-CoA + Acetyl-CoA <=> CoA + 3-Oxopalmitoyl-CoA (R03991, EC 2.3.1.16). Catalysed by acetyl-CoA acyltransferase: yfcY (ECIAI1_2419), fadA (ECIAI1_4038).
5. Tetradecanoyl-CoA <=> trans-Tetradec-2-enoyl-CoA. Tetradecanoyl-CoA + FAD <=> trans-Tetradec-2-enoyl-CoA + FADH2 (R03990, EC 1.3.99.-). Catalysed by acyl-CoA dehydrogenase: fadE.
6. trans-Tetradec-2-enoyl-CoA <=> (S)-3-Hydroxytetradecanoyl-CoA. (S)-3-Hydroxytetradecanoyl-CoA <=> trans-Tetradec-2-enoyl-CoA + H2O (R04740, EC 4.2.1.17). Catalysed by enoyl-CoA hydratase: paaF; 3-hydroxyacyl-CoA dehydrogenase / enoyl-CoA hydratase / 3-hydroxybutyryl-CoA epimerase: yfcX; 3-hydroxyacyl-CoA dehydrogenase / enoyl-CoA hydratase / 3-hydroxybutyryl-CoA epimerase / enoyl-CoA isomerase: fadB.
7. (S)-3-Hydroxytetradecanoyl-CoA <=> 3-Oxotetradecanoyl-CoA. (S)-3-Hydroxytetradecanoyl-CoA + NAD+ <=> 3-Oxotetradecanoyl-CoA + NADH (R04739, EC 1.1.1.35). Catalysed by 3-hydroxyacyl-CoA dehydrogenase / enoyl-CoA hydratase / 3-hydroxybutyryl-CoA epimerase: yfcX; 3-hydroxyacyl-CoA dehydrogenase / enoyl-CoA hydratase / 3-hydroxybutyryl-CoA epimerase / enoyl-CoA isomerase: fadB.
8. 3-Oxotetradecanoyl-CoA <=> Lauroyl-CoA + Acetyl-CoA. Lauroyl-CoA + Acetyl-CoA <=> CoA + 3-Oxotetradecanoyl-CoA (R03858, EC 2.3.1.16). Catalysed by acetyl-CoA acyltransferase: yfcY, fadA.
9. Lauroyl-CoA <=> 2-trans-Dodecenoyl-CoA. Lauroyl-CoA + FAD <=> 2-trans-Dodecenoyl-CoA + FADH2 (R03857, EC 1.3.99.-). Catalysed by acyl-CoA dehydrogenase: fadE.
10. 2-trans-Dodecenoyl-CoA <=> (S)-3-Hydroxydodecanoyl-CoA. (S)-3-Hydroxydodecanoyl-CoA <=> 2-trans-Dodecenoyl-CoA + H2O (R04170, EC 4.2.1.17). Catalysed by enoyl-CoA hydratase: paaF; 3-hydroxyacyl-CoA dehydrogenase / enoyl-CoA hydratase / 3-hydroxybutyryl-CoA epimerase: yfcX; 3-hydroxyacyl-CoA dehydrogenase / enoyl-CoA hydratase / 3-hydroxybutyryl-CoA epimerase / enoyl-CoA isomerase: fadB.
11. (S)-3-Hydroxydodecanoyl-CoA <=> 3-Oxododecanoyl-CoA. (S)-3-Hydroxydodecanoyl-CoA + NAD+ <=> 3-Oxododecanoyl-CoA + NADH + H+ (R04741, EC 1.1.1.35). Catalysed by 3-hydroxyacyl-CoA dehydrogenase / enoyl-CoA hydratase / 3-hydroxybutyryl-CoA epimerase: yfcX; 3-hydroxyacyl-CoA dehydrogenase / enoyl-CoA hydratase / 3-hydroxybutyryl-CoA epimerase / enoyl-CoA isomerase: fadB.
12. 3-Oxododecanoyl-CoA <=> Decanoyl-CoA + Acetyl-CoA. Decanoyl-CoA + Acetyl-CoA <=> CoA + 3-Oxododecanoyl-CoA (R04742, EC 2.3.1.16). Catalysed by acetyl-CoA acyltransferase: yfcY, fadA.
13. Decanoyl-CoA <=> trans-Dec-2-enoyl-CoA. Decanoyl-CoA + FAD <=> trans-Dec-2-enoyl-CoA + FADH2 (R04754, EC 1.3.99.-). Catalysed by acyl-CoA dehydrogenase: fadE.
14. trans-Dec-2-enoyl-CoA <=> (S)-Hydroxydecanoyl-CoA. (S)-Hydroxydecanoyl-CoA <=> trans-Dec-2-enoyl-CoA + H2O (R04744, EC 4.2.1.17). Catalysed by enoyl-CoA hydratase: paaF; 3-hydroxyacyl-CoA dehydrogenase / enoyl-CoA hydratase / 3-hydroxybutyryl-CoA epimerase: yfcX; 3-hydroxyacyl-CoA dehydrogenase / enoyl-CoA hydratase / 3-hydroxybutyryl-CoA epimerase / enoyl-CoA isomerase: fadB.
15. (S)-Hydroxydecanoyl-CoA <=> 3-Oxodecanoyl-CoA. Reaction R04743. No gene is listed for this step.
16. 3-Oxodecanoyl-CoA <=> Octanoyl-CoA + Acetyl-CoA. Octanoyl-CoA + Acetyl-CoA <=> CoA + 3-Oxodecanoyl-CoA (R03778, EC 2.3.1.16). Catalysed by acetyl-CoA acyltransferase: yfcY, fadA.
17. Octanoyl-CoA <=> trans-Oct-2-enoyl-CoA. Octanoyl-CoA + FAD <=> trans-Oct-2-enoyl-CoA + FADH2 (R03777, EC 1.3.99.-). Catalysed by acyl-CoA dehydrogenase: fadE.
18. trans-Oct-2-enoyl-CoA <=> (S)-3-Hydroxyoctanoyl-CoA. (S)-3-Hydroxyoctanoyl-CoA <=> trans-Oct-2-enoyl-CoA + H2O (R04746, EC 4.2.1.17). Catalysed by enoyl-CoA hydratase: paaF; 3-hydroxyacyl-CoA dehydrogenase / enoyl-CoA hydratase / 3-hydroxybutyryl-CoA epimerase: yfcX; 3-hydroxyacyl-CoA dehydrogenase / enoyl-CoA hydratase / 3-hydroxybutyryl-CoA epimerase / enoyl-CoA isomerase: fadB.
19. (S)-3-Hydroxyoctanoyl-CoA <=> 3-Oxooctanoyl-CoA. (S)-3-Hydroxyoctanoyl-CoA + NAD+ <=> 3-Oxooctanoyl-CoA + NADH + H+ (R04745, EC 1.1.1.35). Catalysed by 3-hydroxyacyl-CoA dehydrogenase / enoyl-CoA hydratase / 3-hydroxybutyryl-CoA epimerase: yfcX; 3-hydroxyacyl-CoA dehydrogenase / enoyl-CoA hydratase / 3-hydroxybutyryl-CoA epimerase / enoyl-CoA isomerase: fadB.
20. 3-Oxooctanoyl-CoA <=> Hexanoyl-CoA + Acetyl-CoA. Hexanoyl-CoA + Acetyl-CoA <=> CoA + 3-Oxooctanoyl-CoA (R04747, EC 2.3.1.16). Catalysed by acetyl-CoA acyltransferase: yfcY, fadA.
21. Hexanoyl-CoA <=> trans-Hex-2-enoyl-CoA. Hexanoyl-CoA + FAD <=> trans-Hex-2-enoyl-CoA + FADH2 (R04751, EC 1.3.99.-). Catalysed by acyl-CoA dehydrogenase: fadE.
22. trans-Hex-2-enoyl-CoA <=> (S)-Hydroxyhexanoyl-CoA. (S)-Hydroxyhexanoyl-CoA <=> trans-Hex-2-enoyl-CoA + H2O (R04749, EC 4.2.1.17). Catalysed by enoyl-CoA hydratase: paaF; 3-hydroxyacyl-CoA dehydrogenase / enoyl-CoA hydratase / 3-hydroxybutyryl-CoA epimerase: yfcX; 3-hydroxyacyl-CoA dehydrogenase / enoyl-CoA hydratase / 3-hydroxybutyryl-CoA epimerase / enoyl-CoA isomerase: fadB.
23. (S)-Hydroxyhexanoyl-CoA <=> 3-Oxohexanoyl-CoA. (S)-Hydroxyhexanoyl-CoA + NAD+ <=> 3-Oxohexanoyl-CoA + NADH + H+ (R04748, EC 1.1.1.35). Catalysed by 3-hydroxyacyl-CoA dehydrogenase / enoyl-CoA hydratase / 3-hydroxybutyryl-CoA epimerase: yfcX; 3-hydroxyacyl-CoA dehydrogenase / enoyl-CoA hydratase / 3-hydroxybutyryl-CoA epimerase / enoyl-CoA isomerase: fadB.
24. 3-Oxohexanoyl-CoA <=> Butanoyl-CoA + Acetyl-CoA. Acetyl-CoA + Butanoyl-CoA <=> CoA + 3-Oxohexanoyl-CoA (R01177, EC 2.3.1.16, 2.3.1.9). Catalysed by acetyl-CoA C-acetyltransferase: ECIAI1_1489, yqeF (ECIAI1_2954); acetyl-CoA acyltransferase: yfcY, fadA.
25. Butanoyl-CoA <=> Crotonoyl-CoA. Butanoyl-CoA + FAD <=> FADH2 + Crotonoyl-CoA (R01175, EC 1.3.99.-). Catalysed by acyl-CoA dehydrogenase: fadE.
26. Crotonoyl-CoA <=> (S)-3-Hydroxybutanoyl-CoA. (S)-3-Hydroxybutanoyl-CoA <=> Crotonoyl-CoA + H2O (R03026, EC 4.2.1.17). Catalysed by enoyl-CoA hydratase: paaF; 3-hydroxyacyl-CoA dehydrogenase / enoyl-CoA hydratase / 3-hydroxybutyryl-CoA epimerase: yfcX; 3-hydroxyacyl-CoA dehydrogenase / enoyl-CoA hydratase / 3-hydroxybutyryl-CoA epimerase / enoyl-CoA isomerase: fadB.
27. (S)-3-Hydroxybutanoyl-CoA <=> Acetoacetyl-CoA. (S)-3-Hydroxybutanoyl-CoA + NAD+ <=> Acetoacetyl-CoA + NADH + H+ (R01975, EC 1.1.1.35). Catalysed by 3-hydroxyacyl-CoA dehydrogenase / enoyl-CoA hydratase / 3-hydroxybutyryl-CoA epimerase: yfcX; 3-hydroxyacyl-CoA dehydrogenase / enoyl-CoA hydratase / 3-hydroxybutyryl-CoA epimerase / enoyl-CoA isomerase: fadB.
28. Acetoacetyl-CoA <=> Acetyl-CoA. 2 Acetyl-CoA <=> CoA + Acetoacetyl-CoA (R00238, EC 2.3.1.16, 2.3.1.9). Catalysed by acetyl-CoA C-acetyltransferase: ECIAI1_1489, yqeF; acetyl-CoA acyltransferase: yfcY, fadA.

Tetrahydrofolate biosynthesis, GTP => THF (module M00126, complete in this genome):
1. GTP <=> Formamidopyrimidine nucleoside triphosphate. GTP + H2O <=> Formamidopyrimidine nucleoside triphosphate (R00428, EC 3.5.4.16). Catalysed by GTP cyclohydrolase IA: folE (ECIAI1_2231).
2. Formamidopyrimidine nucleoside triphosphate <=> 2,5-Diaminopyrimidine nucleoside triphosphate. Formamidopyrimidine nucleoside triphosphate + H2O <=> 2,5-Diaminopyrimidine nucleoside triphosphate + Formate (R05046, EC 3.5.4.16). Catalysed by GTP cyclohydrolase IA: folE.
3. 2,5-Diaminopyrimidine nucleoside triphosphate <=> 2,5-Diamino-6-(5'-triphosphoryl-3',4'-trihydroxy-2'-oxopentyl)-amino-4-oxopyrimidine (R05048, EC 3.5.4.16). Catalysed by GTP cyclohydrolase IA: folE.
4. 2,5-Diamino-6-(5'-triphosphoryl-3',4'-trihydroxy-2'-oxopentyl)-amino-4-oxopyrimidine <=> 7,8-Dihydroneopterin 3'-triphosphate. 7,8-Dihydroneopterin 3'-triphosphate + H2O <=> 2,5-Diamino-6-(5'-triphosphoryl-3',4'-trihydroxy-2'-oxopentyl)-amino-4-oxopyrimidine (R04639, EC 3.5.4.16). Catalysed by GTP cyclohydrolase IA: folE.
5. 7,8-Dihydroneopterin 3'-triphosphate <=> Dihydroneopterin phosphate. 7,8-Dihydroneopterin 3'-triphosphate + H2O <=> Dihydroneopterin phosphate + Diphosphate (R04638, EC 3.6.1.67). Catalysed by dihydroneopterin triphosphate diphosphatase: nudB (ECIAI1_1952).
6. Dihydroneopterin phosphate <=> 7,8-Dihydroneopterin. Reaction R04621. No gene is listed for this step.
  Alternative to steps 5-6: 7,8-Dihydroneopterin 3'-triphosphate <=> 7,8-Dihydroneopterin. 7,8-Dihydroneopterin 3'-triphosphate + 3 H2O <=> 7,8-Dihydroneopterin + 3 Orthophosphate (R04620, EC 3.1.3.1). Catalysed by alkaline phosphatase: phoA (ECIAI1_0382).
7. 7,8-Dihydroneopterin <=> 6-(Hydroxymethyl)-7,8-dihydropterin. 7,8-Dihydroneopterin <=> Glycolaldehyde + 6-(Hydroxymethyl)-7,8-dihydropterin (R03504, EC 4.1.2.25). Catalysed by 7,8-dihydroneopterin aldolase/epimerase/oxygenase: folB (ECIAI1_3206).
8. 6-(Hydroxymethyl)-7,8-dihydropterin <=> 6-Hydroxymethyl-7,8-dihydropterin diphosphate. ATP + 6-(Hydroxymethyl)-7,8-dihydropterin <=> AMP + 6-Hydroxymethyl-7,8-dihydropterin diphosphate (R03503, EC 2.7.6.3). Catalysed by 2-amino-4-hydroxy-6-hydroxymethyldihydropteridine diphosphokinase: folK (ECIAI1_0140).
9. From the product of step 7: 6-(Hydroxymethyl)-7,8-dihydropterin <=> Dihydropteroate. 6-(Hydroxymethyl)-7,8-dihydropterin + 4-Aminobenzoate <=> Dihydropteroate + H2O (R03066, EC 2.5.1.15). Catalysed by dihydropteroate synthase: folP (ECIAI1_3325).
10. From the product of step 8: 6-Hydroxymethyl-7,8-dihydropterin diphosphate <=> Dihydropteroate. 6-Hydroxymethyl-7,8-dihydropterin diphosphate + 4-Aminobenzoate <=> Diphosphate + Dihydropteroate (R03067, EC 2.5.1.15). Catalysed by dihydropteroate synthase: folP.
11. Dihydropteroate <=> Dihydrofolate. ATP + Dihydropteroate + L-Glutamate <=> ADP + Orthophosphate + Dihydrofolate (R02237, EC 6.3.2.12, 6.3.2.17). Catalysed by dihydrofolate synthase / folylpolyglutamate synthase: folC (ECIAI1_2392).
12. Dihydrofolate <=> Tetrahydrofolate. Tetrahydrofolate + NAD+ <=> Dihydrofolate + NADH + H+ (R00936, EC 1.5.1.3). Catalysed by dihydrofolate reductase: folA (ECIAI1_0050); dihydromonapterin reductase / dihydrofolate reductase: folM (ECIAI1_1656). Alternatively: Tetrahydrofolate + NADP+ <=> Dihydrofolate + NADPH + H+ (R00939, EC 1.5.1.3). Catalysed by dihydrofolate reductase: folA; dihydromonapterin reductase / dihydrofolate reductase: folM.

Citrate cycle (TCA cycle, Krebs cycle) (module M00009, complete in this genome):
1. Acetyl-CoA + Oxaloacetate <=> Citrate. Citrate + CoA <=> Acetyl-CoA + H2O + Oxaloacetate (R00351, EC 2.3.3.1, 2.3.3.5). Catalysed by citrate synthase: gltA (ECIAI1_0694); 2-methylcitrate synthase: prpC (ECIAI1_0334).
2. Citrate <=> Isocitrate. Citrate <=> cis-Aconitate + H2O (R01325, EC 4.2.1.3). Catalysed by aconitate hydratase: ybhJ (ECIAI1_0741), acnA (ECIAI1_1299); aconitate hydratase 2 / 2-methylisocitrate dehydratase: acnB (ECIAI1_0116). Then: Isocitrate <=> cis-Aconitate + H2O (R01900, EC 4.2.1.3). Catalysed by aconitate hydratase: ybhJ, acnA; aconitate hydratase 2 / 2-methylisocitrate dehydratase: acnB. Alternatively: Citrate <=> Isocitrate (R01324, EC 4.2.1.3). Catalysed by aconitate hydratase: ybhJ, acnA; aconitate hydratase 2 / 2-methylisocitrate dehydratase: acnB.
3. Isocitrate <=> 2-Oxoglutarate. Isocitrate + NADP+ <=> Oxalosuccinate + NADPH + H+ (R01899, EC 1.1.1.42). Catalysed by isocitrate dehydrogenase: icd (ECIAI1_1174). Then: Oxalosuccinate <=> 2-Oxoglutarate + CO2 (R00268, EC 1.1.1.42). Catalysed by isocitrate dehydrogenase: icd. Alternatively: Isocitrate + NADP+ <=> 2-Oxoglutarate + CO2 + NADPH + H+ (R00267, EC 1.1.1.42). Catalysed by isocitrate dehydrogenase: icd.
4. 2-Oxoglutarate + Enzyme N6-(lipoyl)lysine => [Dihydrolipoyllysine-residue succinyltransferase] S-succinyldihydrolipoyllysine. 2-Oxoglutarate + Thiamin diphosphate <=> 3-Carboxy-1-hydroxypropyl-ThPP + CO2 (R00621, EC 1.2.4.2). Catalysed by 2-oxoglutarate dehydrogenase E1 component: sucA (ECIAI1_0699). Then: 3-Carboxy-1-hydroxypropyl-ThPP + Enzyme N6-(lipoyl)lysine <=> [Dihydrolipoyllysine-residue succinyltransferase] S-succinyldihydrolipoyllysine + Thiamin diphosphate (R03316, EC 1.2.4.2). Catalysed by 2-oxoglutarate dehydrogenase E1 component: sucA. Alternatively: 2-Oxoglutarate + Enzyme N6-(lipoyl)lysine <=> [Dihydrolipoyllysine-residue succinyltransferase] S-succinyldihydrolipoyllysine + CO2 (R01700, EC 1.2.4.2). Catalysed by 2-oxoglutarate dehydrogenase E1 component: sucA.
5. [Dihydrolipoyllysine-residue succinyltransferase] S-succinyldihydrolipoyllysine => Succinyl-CoA + Enzyme N6-(dihydrolipoyl)lysine. Succinyl-CoA + Enzyme N6-(dihydrolipoyl)lysine <=> CoA + [Dihydrolipoyllysine-residue succinyltransferase] S-succinyldihydrolipoyllysine (R02570, EC 2.3.1.61). Catalysed by 2-oxoglutarate dehydrogenase E2 component (dihydrolipoamide succinyltransferase): sucB (ECIAI1_0700).
6. Enzyme N6-(dihydrolipoyl)lysine <=> Enzyme N6-(lipoyl)lysine. Enzyme N6-(dihydrolipoyl)lysine + NAD+ <=> Enzyme N6-(lipoyl)lysine + NADH + H+ (R07618, EC 1.8.1.4). Catalysed by dihydrolipoyl dehydrogenase: lpd (ECIAI1_0114).
7. Succinyl-CoA <=> Succinate. ATP + Succinate + CoA <=> ADP + Orthophosphate + Succinyl-CoA (R00405, EC 6.2.1.5). Catalysed by succinyl-CoA synthetase alpha subunit: sucD (ECIAI1_0702); succinyl-CoA synthetase beta subunit: sucC (ECIAI1_0701).
8. Succinate <=> Fumarate. Quinone + Succinate <=> Hydroquinone + Fumarate (R02164, EC 1.3.5.1). Catalysed by succinate dehydrogenase flavoprotein subunit: sdhA (ECIAI1_0697); succinate dehydrogenase iron-sulfur subunit: sdhB (ECIAI1_0698); succinate dehydrogenase cytochrome b subunit: sdhC (ECIAI1_0695); succinate dehydrogenase membrane anchor subunit: sdhD (ECIAI1_0696); succinate dehydrogenase flavoprotein subunit: frdA (ECIAI1_4391); succinate dehydrogenase iron-sulfur subunit: frdB (ECIAI1_4390); succinate dehydrogenase subunit C: frdC (ECIAI1_4389); succinate dehydrogenase subunit D: frdD (ECIAI1_4388).
9. Fumarate <=> (S)-Malate. (S)-Malate <=> Fumarate + H2O (R01082, EC 4.2.1.2). Catalysed by fumarate hydratase D: ydhZ (ECIAI1_1726); fumarate hydratase, class I: fumA (ECIAI1_1663), fumB (ECIAI1_4352); fumarate hydratase, class II: fumC (ECIAI1_1662); fumarate hydratase E: yggD (ECIAI1_3054).
10. (S)-Malate <=> Oxaloacetate. (S)-Malate + NAD+ <=> Oxaloacetate + NADH + H+ (R00342, EC 1.1.1.37). Catalysed by malate dehydrogenase: mdh (ECIAI1_3378). Alternatively: (S)-Malate + Quinone <=> Oxaloacetate + Hydroquinone (R00361, EC 1.1.5.4). Catalysed by malate dehydrogenase (quinone): mqo (ECIAI1_2294).

De novo purine biosynthesis, PRPP + glutamine => IMP (module M00048, complete in this genome):
1. 5-Phospho-alpha-D-ribose 1-diphosphate + L-Glutamine <=> 5-Phosphoribosylamine. 5-Phosphoribosylamine + Diphosphate + L-Glutamate <=> L-Glutamine + 5-Phospho-alpha-D-ribose 1-diphosphate + H2O (R01072, EC 2.4.2.14). Catalysed by amidophosphoribosyltransferase: purF (ECIAI1_2389).
2. 5-Phosphoribosylamine <=> 5'-Phosphoribosylglycinamide. ATP + 5-Phosphoribosylamine + Glycine <=> ADP + Orthophosphate + 5'-Phosphoribosylglycinamide (R04144, EC 6.3.4.13). Catalysed by phosphoribosylamine---glycine ligase: purD (ECIAI1_4220).
3. 5'-Phosphoribosylglycinamide <=> 5'-Phosphoribosyl-N-formylglycinamide. 10-Formyltetrahydrofolate + 5'-Phosphoribosylglycinamide <=> Tetrahydrofolate + 5'-Phosphoribosyl-N-formylglycinamide (R04325, EC 2.1.2.2). Catalysed by phosphoribosylglycinamide formyltransferase 1: purN (ECIAI1_2552). Alternatively: Formate + ATP + 5'-Phosphoribosylglycinamide <=> ADP + Orthophosphate + 5'-Phosphoribosyl-N-formylglycinamide (R06974, EC 6.3.1.21). Catalysed by phosphoribosylglycinamide formyltransferase 2: purT (ECIAI1_1922).
4. 5'-Phosphoribosyl-N-formylglycinamide <=> 2-(Formamido)-N1-(5'-phosphoribosyl)acetamidine. ATP + 5'-Phosphoribosyl-N-formylglycinamide + L-Glutamine + H2O <=> ADP + Orthophosphate + 2-(Formamido)-N1-(5'-phosphoribosyl)acetamidine + L-Glutamate (R04463, EC 6.3.5.3). Catalysed by phosphoribosylformylglycinamidine synthase: purL (ECIAI1_2612).
5. 2-(Formamido)-N1-(5'-phosphoribosyl)acetamidine <=> Aminoimidazole ribotide. ATP + 2-(Formamido)-N1-(5'-phosphoribosyl)acetamidine <=> ADP + Orthophosphate + Aminoimidazole ribotide (R04208, EC 6.3.3.1). Catalysed by phosphoribosylformylglycinamidine cyclo-ligase: purM (ECIAI1_2551).
6. Aminoimidazole ribotide <=> 5-Carboxyamino-1-(5-phospho-D-ribosyl)imidazole. ATP + Aminoimidazole ribotide + HCO3- <=> ADP + Orthophosphate + 5-Carboxyamino-1-(5-phospho-D-ribosyl)imidazole (R07404, EC 6.3.4.18). Catalysed by 5-(carboxyamino)imidazole ribonucleotide synthase: purK (ECIAI1_0524).
7. 5-Carboxyamino-1-(5-phospho-D-ribosyl)imidazole <=> 1-(5-Phospho-D-ribosyl)-5-amino-4-imidazolecarboxylate (R07405, EC 5.4.99.18). Catalysed by 5-(carboxyamino)imidazole ribonucleotide mutase: purE (ECIAI1_0525).
8. 1-(5-Phospho-D-ribosyl)-5-amino-4-imidazolecarboxylate <=> 1-(5'-Phosphoribosyl)-5-amino-4-(N-succinocarboxamide)-imidazole. ATP + 1-(5-Phospho-D-ribosyl)-5-amino-4-imidazolecarboxylate + L-Aspartate <=> ADP + Orthophosphate + 1-(5'-Phosphoribosyl)-5-amino-4-(N-succinocarboxamide)-imidazole (R04591, EC 6.3.2.6). Catalysed by phosphoribosylaminoimidazole-succinocarboxamide synthase: purC (ECIAI1_2527).
9. 1-(5'-Phosphoribosyl)-5-amino-4-(N-succinocarboxamide)-imidazole <=> 1-(5'-Phosphoribosyl)-5-amino-4-imidazolecarboxamide. 1-(5'-Phosphoribosyl)-5-amino-4-(N-succinocarboxamide)-imidazole <=> Fumarate + 1-(5'-Phosphoribosyl)-5-amino-4-imidazolecarboxamide (R04559, EC 4.3.2.2). Catalysed by adenylosuccinate lyase: purB (ECIAI1_1169).
10. 1-(5'-Phosphoribosyl)-5-amino-4-imidazolecarboxamide <=> 1-(5'-Phosphoribosyl)-5-formamido-4-imidazolecarboxamide. 10-Formyltetrahydrofolate + 1-(5'-Phosphoribosyl)-5-amino-4-imidazolecarboxamide <=> Tetrahydrofolate + 1-(5'-Phosphoribosyl)-5-formamido-4-imidazolecarboxamide (R04560, EC 2.1.2.3). Catalysed by phosphoribosylaminoimidazolecarboxamide formyltransferase / IMP cyclohydrolase: purH (ECIAI1_4221).
